One subsystem of SRR9220471.asm1 (Gibbons-Lab/2021_microbiome_course_data), a genome-scale metabolic model of an organism or community that the file does not name: 12 reactions and 14 genes.
The model file names no subsystems; reactions are grouped by the subsystem or pathway that their identifiers have in BiGG, VMH, KEGG or MetaCyc, so a group may be only a fragment of its pathway.

reaction | equation | compartment | EC | gene rule | PMID
FRD | FADH2 + Fumarate => FAD + Succinate | cytosol | 1.3.5.1 | k141_21_419 or (k141_21_419 and k141_21_420) | -
Succinyl-CoA synthetase (ADP-forming) | ATP + CoA + Succinate <=> ADP + Phosphate + Succinyl-CoA | cytosol | 6.2.1.5 | k141_21_127 and k141_21_128 | -
Fumarate reductase | Fumarate + Menaquinol 8 => Menaquinone 8 + Succinate | cytosol | - | k141_21_419 or (k141_21_419 and k141_21_420) | -
Fumarate reductase | 2-Demethylmenaquinol 8 + Fumarate => 2-Demethylmenaquinone 8 + Succinate | cytosol | 1.3.99.1 | k141_21_419 or (k141_21_419 and k141_21_420) | -
Malate dehydrogenase | L-Malate + NAD+ <=> H+ + NADH + Oxaloacetate | cytosol | 1.1.1.299, 1.1.1.37 | k141_15_144 or k141_19_35 | -
Citrate synthase | Acetyl-CoA + H2O + Oxaloacetate => Citrate + CoA + H+ | cytosol | 2.3.3.1, 2.3.3.16, 2.3.3.3 | k141_19_514 | -
Aconitate hydratase | Citrate <=> Isocitrate | cytosol | 4.2.1.3 | k141_15_80 or k141_19_215 or (k141_19_214 and k141_19_215) | -
Aconitase (half-reaction B, Isocitrate hydro-lyase) | Cis-Aconitate + H2O <=> Isocitrate | cytosol | 4.2.1.3 | k141_15_80 or k141_19_215 | -
Isocitrate dehydrogenase (NADP) | Isocitrate + NADP+ <=> 2-Oxoglutarate + CO2 + NADPH | cytosol | 1.1.1.42 | k141_12_11 or k141_21_216 | -
2-Oxogluterate dehydrogenase | 2-Oxoglutarate + CoA + NAD+ => CO2 + NADH + Succinyl-CoA | cytosol | 1.2.1.52, 1.2.4.2, 1.8.1.4, 2.3.1.61 | k141_21_37 | -
Aconitase (half-reaction A, Citrate hydro-lyase) | Citrate <=> Cis-Aconitate + H2O | cytosol | 4.2.1.3 | k141_15_80 or k141_19_215 | -
Succinate dehydrogenase | FADH2 + Fumarate => FAD + Succinate | cytosol | 1.3.5.1 | k141_12_16 or k141_21_419 or (k141_21_419 and k141_21_420) | -

Genes: k141_15_80, k141_19_215, k141_19_214, k141_21_37, k141_19_514, k141_21_419, k141_21_420, k141_12_11, k141_21_216, k141_15_144, k141_19_35, k141_12_16, k141_21_127, k141_21_128

Subsystem: Citric Acid Cycle